Metabolic pathways - Leisingera sp. NJS201 (part 4 of 8)
KEGG pathway lev01100
Organism: Leisingera sp. NJS201 (Prokaryotes > Bacteria > Alphaproteobacteria > Leisingera)
The steps and any description are KEGG's general ones. This genome's genes are matched to them by orthology.

## Formaldehyde assimilation, serine pathway (module M00346, partly present)
2) L-Serine <=> Hydroxypyruvate. L-Serine + Glyoxylate <=> Hydroxypyruvate + Glycine (R00588, EC 2.6.1.45). Catalysed by alanine-glyoxylate transaminase / serine-glyoxylate transaminase / serine-pyruvate transaminase: ETW23_24100.
3) Hydroxypyruvate <=> D-Glycerate. D-Glycerate + NAD+ <=> Hydroxypyruvate + NADH + H+ (R01388, EC 1.1.1.26, 1.1.1.81). Catalysed by glyoxylate reductase: ETW23_14350; glyoxylate/hydroxypyruvate reductase: ETW23_04310.
4) D-Glycerate <=> 2-Phospho-D-glycerate. Reaction R08572. No gene is listed for this step.
5) 2-Phospho-D-glycerate <=> Phosphoenolpyruvate. Reaction R00658 (ETW23_11545), as in step 2 of module M00003.
6) Phosphoenolpyruvate <=> Oxaloacetate. Reaction R00345 (ETW23_00280), as in step 3 of module M00173.
7) Oxaloacetate <=> (S)-Malate. Reaction R00342 (mdh), as in step 10 of module M00009.
8) (S)-Malate <=> L-Malyl-CoA. ATP + (S)-Malate + CoA <=> ADP + Orthophosphate + L-Malyl-CoA (R01256, EC 6.2.1.9). Catalysed by malate-CoA ligase subunit alpha: sucD (ETW23_00270); malate-CoA ligase subunit beta: ETW23_00265.
9) L-Malyl-CoA <=> Glyoxylate. Reaction R00473 (ETW23_00250, ETW23_17075), as in step 14 of module M00376.
10) Glyoxylate <=> Glycine. Reaction R00588 (ETW23_24100), as in step 2 of module M00346.

## Deoxyribonucleotide biosynthesis, ADP/GDP/CDP/UDP => dATP/dGTP/dCTP/dUTP (module M00053, partly present)
1) ADP <=> dADP. dADP + Thioredoxin disulfide + H2O <=> Thioredoxin + ADP (R02017, EC 1.17.4.1). Catalysed by ribonucleoside-diphosphate reductase alpha chain: ETW23_10175, ETW23_14135.
2) dADP <=> dATP. ATP + dADP <=> ADP + dATP (R01137, EC 2.7.4.6). Catalysed by nucleoside-diphosphate kinase: ETW23_11380.
3) New starting compound: GDP <=> dGDP. dGDP + Thioredoxin disulfide + H2O <=> GDP + Thioredoxin (R02019, EC 1.17.4.1). Catalysed by ribonucleoside-diphosphate reductase alpha chain: ETW23_10175, ETW23_14135.
4) dGDP <=> dGTP. ATP + dGDP <=> ADP + dGTP (R01857, EC 2.7.4.6). Catalysed by nucleoside-diphosphate kinase: ETW23_11380.
5) New starting compound: CDP <=> dCDP. dCDP + Thioredoxin disulfide + H2O <=> Thioredoxin + CDP (R02024, EC 1.17.4.1). Catalysed by ribonucleoside-diphosphate reductase alpha chain: ETW23_10175, ETW23_14135.
6) dCDP <=> dCTP. ATP + dCDP <=> ADP + dCTP (R02326, EC 2.7.4.6). Catalysed by nucleoside-diphosphate kinase: ETW23_11380.
7) New starting compound: UDP <=> dUDP. dUDP + Thioredoxin disulfide + H2O <=> Thioredoxin + UDP (R02018, EC 1.17.4.1). Catalysed by ribonucleoside-diphosphate reductase alpha chain: ETW23_10175, ETW23_14135.
8) dUDP <=> dUTP. ATP + dUDP <=> ADP + dUTP (R02331, EC 2.7.4.6). Catalysed by nucleoside-diphosphate kinase: ETW23_11380.

## Leucine degradation, leucine => acetoacetate + acetyl-CoA (module M00036, partly present)
1) L-Leucine <=> 4-Methyl-2-oxopentanoate. L-Leucine + 2-Oxoglutarate <=> 4-Methyl-2-oxopentanoate + L-Glutamate (R01090, EC 2.6.1.42). Catalysed by branched-chain amino acid aminotransferase: ETW23_19720, ETW23_20265, ETW23_23415.
2) 4-Methyl-2-oxopentanoate + Enzyme N6-(lipoyl)lysine => [Dihydrolipoyllysine-residue (2-methylpropanoyl)transferase] S-(3-methylbutanoyl)dihydrolipoyllysine. 4-Methyl-2-oxopentanoate + Thiamin diphosphate <=> 3-Methyl-1-hydroxybutyl-ThPP + CO2 (R07601, EC 1.2.4.4). Catalysed by 2-oxoisovalerate dehydrogenase E1 component: ETW23_19610. Then: 3-Methyl-1-hydroxybutyl-ThPP + Enzyme N6-(lipoyl)lysine <=> [Dihydrolipoyllysine-residue (2-methylpropanoyl)transferase] S-(3-methylbutanoyl)dihydrolipoyllysine + Thiamin diphosphate (R07602, EC 1.2.4.4). Catalysed by 2-oxoisovalerate dehydrogenase E1 component: ETW23_19610.
3) [Dihydrolipoyllysine-residue (2-methylpropanoyl)transferase] S-(3-methylbutanoyl)dihydrolipoyllysine <=> 3-Methylbutanoyl-CoA + Enzyme N6-(dihydrolipoyl)lysine. Reaction R04097. No gene is listed for this step.
4) Enzyme N6-(dihydrolipoyl)lysine <=> Enzyme N6-(lipoyl)lysine. Reaction R07618 (lpdA), as in step 6 of module M00009.
5) From the product of step 3: 3-Methylbutanoyl-CoA <=> 3-Methylcrotonyl-CoA. 3-Methylbutanoyl-CoA + FAD <=> 3-Methylcrotonyl-CoA + FADH2 (R04095, EC 1.3.8.4, 1.3.8.7). Catalysed by acyl-CoA dehydrogenase: ETW23_12795, ETW23_19780; isovaleryl-CoA dehydrogenase: ETW23_06770.
6) 3-Methylcrotonyl-CoA <=> 3-Methylglutaconyl-CoA. ATP + 3-Methylcrotonyl-CoA + HCO3- <=> ADP + Orthophosphate + 3-Methylglutaconyl-CoA (R04138, EC 6.4.1.4). Catalysed by 3-methylcrotonyl-CoA carboxylase alpha subunit: ETW23_06795; 3-methylcrotonyl-CoA carboxylase beta subunit: ETW23_06790.
7) 3-Methylglutaconyl-CoA <=> (S)-3-Hydroxy-3-methylglutaryl-CoA. (S)-3-Hydroxy-3-methylglutaryl-CoA <=> 3-Methylglutaconyl-CoA + H2O (R02085, EC 4.2.1.18). Catalysed by methylglutaconyl-CoA hydratase: ETW23_06805.
8) (S)-3-Hydroxy-3-methylglutaryl-CoA <=> Acetoacetate. (S)-3-Hydroxy-3-methylglutaryl-CoA <=> Acetyl-CoA + Acetoacetate (R01360, EC 4.1.3.4). Catalysed by hydroxymethylglutaryl-CoA lyase: ETW23_06800.

## KDO2-lipid A biosynthesis, Raetz pathway, LpxL-LpxM type (module M00060, partly present)
1) UDP-N-acetyl-alpha-D-glucosamine <=> UDP-3-O-(3-hydroxytetradecanoyl)-N-acetylglucosamine. (3R)-3-Hydroxytetradecanoyl-[acyl-carrier protein] + UDP-N-acetyl-alpha-D-glucosamine <=> Acyl-carrier protein + UDP-3-O-(3-hydroxytetradecanoyl)-N-acetylglucosamine (R04567, EC 2.3.1.129). Catalysed by UDP-N-acetylglucosamine acyltransferase: ETW23_08780.
2) UDP-3-O-(3-hydroxytetradecanoyl)-N-acetylglucosamine <=> UDP-3-O-(3-hydroxytetradecanoyl)-D-glucosamine. UDP-3-O-(3-hydroxytetradecanoyl)-N-acetylglucosamine + H2O <=> UDP-3-O-(3-hydroxytetradecanoyl)-D-glucosamine + Acetate (R04587, EC 3.5.1.108). Catalysed by UDP-3-O-[3-hydroxymyristoyl] N-acetylglucosamine deacetylase: ETW23_06485.
3) UDP-3-O-(3-hydroxytetradecanoyl)-D-glucosamine <=> UDP-2,3-bis(3-hydroxytetradecanoyl)glucosamine. Reaction R04550. No gene is listed for this step.
4) UDP-2,3-bis(3-hydroxytetradecanoyl)glucosamine <=> Lipid X. UDP-2,3-bis(3-hydroxytetradecanoyl)glucosamine + H2O <=> UMP + Lipid X (R04549, EC 3.6.1.54). Catalysed by UDP-2,3-diacylglucosamine hydrolase: ETW23_08785.
5) UDP-2,3-bis(3-hydroxytetradecanoyl)glucosamine + Lipid X <=> Lipid A disaccharide. UDP-2,3-bis(3-hydroxytetradecanoyl)glucosamine + Lipid X <=> UDP + Lipid A disaccharide (R04606, EC 2.4.1.182). Catalysed by lipid-A-disaccharide synthase: lpxB (ETW23_08790).
6) Lipid A disaccharide <=> 2,3,2'3'-Tetrakis(3-hydroxytetradecanoyl)-D-glucosaminyl-1,6-beta-D-glucosamine 1,4'-bisphosphate. ATP + Lipid A disaccharide <=> ADP + 2,3,2'3'-Tetrakis(3-hydroxytetradecanoyl)-D-glucosaminyl-1,6-beta-D-glucosamine 1,4'-bisphosphate (R04657, EC 2.7.1.130). Catalysed by tetraacyldisaccharide 4'-kinase: ETW23_20900.
7) 2,3,2'3'-Tetrakis(3-hydroxytetradecanoyl)-D-glucosaminyl-1,6-beta-D-glucosamine 1,4'-bisphosphate <=> 3-Deoxy-D-manno-octulosonyl-lipid IV(A). 2,3,2'3'-Tetrakis(3-hydroxytetradecanoyl)-D-glucosaminyl-1,6-beta-D-glucosamine 1,4'-bisphosphate + CMP-3-deoxy-D-manno-octulosonate <=> 3-Deoxy-D-manno-octulosonyl-lipid IV(A) + CMP (R04658, EC 2.4.99.12). Catalysed by 3-deoxy-D-manno-octulosonic-acid transferase: ETW23_06715, ETW23_20905.
8) 3-Deoxy-D-manno-octulosonyl-lipid IV(A) <=> KDO2-lipid IVA. 3-Deoxy-D-manno-octulosonyl-lipid IV(A) + CMP-3-deoxy-D-manno-octulosonate <=> KDO2-lipid IVA + CMP (R05074, EC 2.4.99.13). Catalysed by 3-deoxy-D-manno-octulosonic-acid transferase: ETW23_06715, ETW23_20905.
9) KDO2-lipid IVA <=> Lauroyl-KDO2-lipid IV(A). Dodecanoyl-[acyl-carrier protein] + KDO2-lipid IVA <=> Lauroyl-KDO2-lipid IV(A) + Acyl-carrier protein (R05146, EC 2.3.1.241). Catalysed by Kdo2-lipid IVA lauroyltransferase/acyltransferase: ETW23_10635.
10) Lauroyl-KDO2-lipid IV(A) <=> KDO2-lipid A. Reaction R05075. No gene is listed for this step.

## Methionine biosynthesis, aspartate => homoserine => methionine (module M00017, partly present)
1) L-Aspartate <=> 4-Phospho-L-aspartate. Reaction R00480 (ETW23_12825, ETW23_22380), as in step 1 of module M00033.
2) 4-Phospho-L-aspartate <=> L-Aspartate 4-semialdehyde. Reaction R02291 (ETW23_00010), as in step 2 of module M00033.
3) L-Aspartate 4-semialdehyde <=> L-Homoserine. L-Homoserine + NAD+ <=> L-Aspartate 4-semialdehyde + NADH + H+ (R01773, EC 1.1.1.3). Catalysed by homoserine dehydrogenase: ETW23_05410. Alternatively: L-Homoserine + NADP+ <=> L-Aspartate 4-semialdehyde + NADPH + H+ (R01775, EC 1.1.1.3). Catalysed by homoserine dehydrogenase: ETW23_05410.
4) L-Homoserine <=> O-Succinyl-L-homoserine. Succinyl-CoA + L-Homoserine <=> CoA + O-Succinyl-L-homoserine (R01777, EC 2.3.1.46). Catalysed by homoserine O-succinyltransferase/O-acetyltransferase: ETW23_08915.
5) O-Succinyl-L-homoserine <=> L-Cystathionine. Reaction R03260. No gene is listed for this step.
6) From the product of step 3: L-Homoserine <=> O-Phospho-L-homoserine. Reaction R01771. No gene is listed for this step.
7) O-Phospho-L-homoserine <=> L-Cystathionine. Reaction R13363. No gene is listed for this step.
8) L-Cystathionine <=> L-Homocysteine. L-Cystathionine + H2O <=> L-Homocysteine + Ammonia + Pyruvate (R01286, EC 4.4.1.13). Catalysed by cysteine-S-conjugate beta-lyase: ETW23_18190.
9) L-Homocysteine <=> L-Methionine. 5-Methyltetrahydrofolate + L-Homocysteine <=> Tetrahydrofolate + L-Methionine (R00946, EC 2.1.1.13). Catalysed by 5-methyltetrahydrofolate--homocysteine methyltransferase: ETW23_09770, bmt (ETW23_11200). Alternatively: 5-Methyltetrahydropteroyltri-L-glutamate + L-Homocysteine <=> Tetrahydropteroyltri-L-glutamate + L-Methionine (R04405, EC 2.1.1.14). Catalysed by 5-methyltetrahydropteroyltriglutamate--homocysteine methyltransferase: ETW23_15460.

## C5 isoprenoid biosynthesis, non-mevalonate pathway (module M00096, partly present)
1) D-Glyceraldehyde 3-phosphate + Pyruvate <=> 1-Deoxy-D-xylulose 5-phosphate. Reaction R05636. No gene is listed for this step.
2) 1-Deoxy-D-xylulose 5-phosphate <=> 2-C-Methyl-D-erythritol 4-phosphate. 2-C-Methyl-D-erythritol 4-phosphate + NADP+ <=> 1-Deoxy-D-xylulose 5-phosphate + NADPH + H+ (R05688, EC 1.1.1.267). Catalysed by 1-deoxy-D-xylulose-5-phosphate reductoisomerase: ETW23_08755.
3) 2-C-Methyl-D-erythritol 4-phosphate <=> 4-(Cytidine 5'-diphospho)-2-C-methyl-D-erythritol. 2-C-Methyl-D-erythritol 4-phosphate + CTP <=> 4-(Cytidine 5'-diphospho)-2-C-methyl-D-erythritol + Diphosphate (R05633, EC 2.7.7.60). Catalysed by 2-C-methyl-D-erythritol 4-phosphate cytidylyltransferase / 2-C-methyl-D-erythritol 2,4-cyclodiphosphate synthase: ETW23_09020.
4) 4-(Cytidine 5'-diphospho)-2-C-methyl-D-erythritol <=> 2-Phospho-4-(cytidine 5'-diphospho)-2-C-methyl-D-erythritol. 4-(Cytidine 5'-diphospho)-2-C-methyl-D-erythritol + ATP <=> 2-Phospho-4-(cytidine 5'-diphospho)-2-C-methyl-D-erythritol + ADP (R05634, EC 2.7.1.148). Catalysed by 4-diphosphocytidyl-2-C-methyl-D-erythritol kinase: ETW23_16260.
5) 2-Phospho-4-(cytidine 5'-diphospho)-2-C-methyl-D-erythritol <=> 2-C-Methyl-D-erythritol 2,4-cyclodiphosphate. 2-Phospho-4-(cytidine 5'-diphospho)-2-C-methyl-D-erythritol <=> 2-C-Methyl-D-erythritol 2,4-cyclodiphosphate + CMP (R05637, EC 4.6.1.12). Catalysed by 2-C-methyl-D-erythritol 4-phosphate cytidylyltransferase / 2-C-methyl-D-erythritol 2,4-cyclodiphosphate synthase: ETW23_09020.
6) 2-C-Methyl-D-erythritol 2,4-cyclodiphosphate <=> 1-Hydroxy-2-methyl-2-butenyl 4-diphosphate. 2-C-Methyl-D-erythritol 2,4-cyclodiphosphate + 2 Reduced ferredoxin <=> 1-Hydroxy-2-methyl-2-butenyl 4-diphosphate + H2O + 2 Oxidized ferredoxin (R08689, EC 1.17.7.1). Catalysed by (E)-4-hydroxy-3-methylbut-2-enyl-diphosphate synthase: ETW23_07435. Alternatively: 1-Hydroxy-2-methyl-2-butenyl 4-diphosphate + H2O + Oxidized flavodoxin <=> 2-C-Methyl-D-erythritol 2,4-cyclodiphosphate + Reduced flavodoxin (R10859, EC 1.17.7.3). Catalysed by (E)-4-hydroxy-3-methylbut-2-enyl-diphosphate synthase: ETW23_07435.
7) 1-Hydroxy-2-methyl-2-butenyl 4-diphosphate <=> Isopentenyl diphosphate. 1-Hydroxy-2-methyl-2-butenyl 4-diphosphate + 2 Reduced ferredoxin + 2 H+ <=> Isopentenyl diphosphate + 2 Oxidized ferredoxin + H2O (R05884, EC 1.17.7.4). Catalysed by 4-hydroxy-3-methylbut-2-en-1-yl diphosphate reductase: ETW23_18135.
8) Isopentenyl diphosphate <=> Dimethylallyl diphosphate (R01123, EC 5.3.3.2). Catalysed by isopentenyl-diphosphate Delta-isomerase: ETW23_21325.

## Phenylacetate degradation, phenylaxetate => acetyl-CoA/succinyl-CoA (module M00878, partly present)
1) Phenylacetic acid <=> Phenylacetyl-CoA. ATP + Phenylacetic acid + CoA <=> AMP + Diphosphate + Phenylacetyl-CoA (R02539, EC 6.2.1.30). Catalysed by phenylacetate-CoA ligase: paaF (ETW23_01420).
2) Phenylacetyl-CoA <=> 2-(1,2-Epoxy-1,2-dihydrophenyl)acetyl-CoA. Phenylacetyl-CoA + Oxygen + NADPH + H+ <=> 2-(1,2-Epoxy-1,2-dihydrophenyl)acetyl-CoA + H2O + NADP+ (R09838, EC 1.14.13.149). Catalysed by ring-1,2-phenylacetyl-CoA epoxidase subunit PaaA: ETW23_15835, ETW23_15860; ring-1,2-phenylacetyl-CoA epoxidase subunit PaaB: ETW23_15840; ring-1,2-phenylacetyl-CoA epoxidase subunit PaaC: paaI (ETW23_15845); ring-1,2-phenylacetyl-CoA epoxidase subunit PaaD: paaJ (ETW23_15850); ring-1,2-phenylacetyl-CoA epoxidase subunit PaaE: ETW23_15855.
3) 2-(1,2-Epoxy-1,2-dihydrophenyl)acetyl-CoA <=> 2-Oxepin-2(3H)-ylideneacetyl-CoA (R09837, EC 5.3.3.18). Catalysed by 2-(1,2-epoxy-1,2-dihydrophenyl)acetyl-CoA isomerase: ETW23_01410, ETW23_10065, ETW23_15080.
4) 2-Oxepin-2(3H)-ylideneacetyl-CoA <=> 3-Oxo-5,6-dehydrosuberyl-CoA semialdehyde. 2-Oxepin-2(3H)-ylideneacetyl-CoA + H2O <=> 3-Oxo-5,6-dehydrosuberyl-CoA semialdehyde (R09836, EC 3.3.2.12). Catalysed by oxepin-CoA hydrolase / 3-oxo-5,6-dehydrosuberyl-CoA semialdehyde dehydrogenase: paaZ (ETW23_01405).
5) 3-Oxo-5,6-dehydrosuberyl-CoA semialdehyde <=> 3-Oxo-5,6-dehydrosuberyl-CoA. 3-Oxo-5,6-dehydrosuberyl-CoA semialdehyde + NADP+ + H2O <=> 3-Oxo-5,6-dehydrosuberyl-CoA + NADPH + H+ (R09820, EC 1.2.1.91). Catalysed by oxepin-CoA hydrolase / 3-oxo-5,6-dehydrosuberyl-CoA semialdehyde dehydrogenase: paaZ.
6) 3-Oxo-5,6-dehydrosuberyl-CoA <=> 5-Carboxy-2-pentenoyl-CoA. 3-Oxo-5,6-dehydrosuberyl-CoA + CoA <=> 5-Carboxy-2-pentenoyl-CoA + Acetyl-CoA (R09839, EC 2.3.1.223). Catalysed by 2-(1,2-epoxy-1,2-dihydrophenyl)acetyl-CoA isomerase: ETW23_01410, ETW23_10065, ETW23_15080.
7) 5-Carboxy-2-pentenoyl-CoA <=> (3S)-3-Hydroxyadipyl-CoA. 5-Carboxy-2-pentenoyl-CoA + H2O <=> (3S)-3-Hydroxyadipyl-CoA (R06942, EC 4.2.1.17). Catalysed by 3-hydroxyacyl-CoA dehydrogenase / enoyl-CoA hydratase / 3-hydroxybutyryl-CoA epimerase: ETW23_08110.
8) (3S)-3-Hydroxyadipyl-CoA <=> 3-Oxoadipyl-CoA. (3S)-3-Hydroxyadipyl-CoA + NAD+ <=> 3-Oxoadipyl-CoA + NADH + H+ (R06941, EC 1.1.1.157, 1.1.1.35). Catalysed by 3-hydroxybutyryl-CoA dehydrogenase: ETW23_17990; 3-hydroxyacyl-CoA dehydrogenase / enoyl-CoA hydratase / 3-hydroxybutyryl-CoA epimerase: ETW23_08110.
9) 3-Oxoadipyl-CoA <=> Succinyl-CoA. Reaction R00829. No gene is listed for this step.

## Histidine biosynthesis, PRPP => histidine (module M00026, partly present)
1) 5-Phospho-alpha-D-ribose 1-diphosphate <=> 1-(5-Phospho-D-ribosyl)-ATP. 1-(5-Phospho-D-ribosyl)-ATP + Diphosphate <=> ATP + 5-Phospho-alpha-D-ribose 1-diphosphate (R01071, EC 2.4.2.17). Catalysed by ATP phosphoribosyltransferase: ETW23_14125; ATP phosphoribosyltransferase regulatory subunit: ETW23_14120.
2) 1-(5-Phospho-D-ribosyl)-ATP <=> Phosphoribosyl-AMP. 1-(5-Phospho-D-ribosyl)-ATP + H2O <=> Phosphoribosyl-AMP + Diphosphate (R04035, EC 3.6.1.31). Catalysed by phosphoribosyl-ATP pyrophosphohydrolase: ETW23_06240.
3) Phosphoribosyl-AMP <=> 5-(5-Phospho-D-ribosylaminoformimino)-1-(5-phosphoribosyl)-imidazole-4-carboxamide. Reaction R04037. No gene is listed for this step.
4) 5-(5-Phospho-D-ribosylaminoformimino)-1-(5-phosphoribosyl)-imidazole-4-carboxamide <=> N-(5'-Phospho-D-1'-ribulosylformimino)-5-amino-1-(5''-phospho-D-ribosyl)-4-imidazolecarboxamide (R04640, EC 5.3.1.16). Catalysed by phosphoribosylformimino-5-aminoimidazole carboxamide ribotide isomerase: hisA (ETW23_06265), ETW23_10445.
5) N-(5'-Phospho-D-1'-ribulosylformimino)-5-amino-1-(5''-phospho-D-ribosyl)-4-imidazolecarboxamide <=> D-erythro-1-(Imidazol-4-yl)glycerol 3-phosphate. N-(5'-Phospho-D-1'-ribulosylformimino)-5-amino-1-(5''-phospho-D-ribosyl)-4-imidazolecarboxamide + L-Glutamine <=> D-erythro-1-(Imidazol-4-yl)glycerol 3-phosphate + 1-(5'-Phosphoribosyl)-5-amino-4-imidazolecarboxamide + L-Glutamate (R04558, EC 4.3.2.10). Catalysed by imidazole glycerol-phosphate synthase subunit HisF: hisF (ETW23_06245); imidazole glycerol-phosphate synthase subunit HisH: hisH (ETW23_06290).
6) D-erythro-1-(Imidazol-4-yl)glycerol 3-phosphate <=> 3-(Imidazol-4-yl)-2-oxopropyl phosphate. Reaction R03457. No gene is listed for this step.
7) 3-(Imidazol-4-yl)-2-oxopropyl phosphate <=> L-Histidinol phosphate. L-Histidinol phosphate + 2-Oxoglutarate <=> 3-(Imidazol-4-yl)-2-oxopropyl phosphate + L-Glutamate (R03243, EC 2.6.1.9). Catalysed by histidinol-phosphate aminotransferase: ETW23_13120, ETW23_22690.
8) L-Histidinol phosphate <=> L-Histidinol. Reaction R03013. No gene is listed for this step.
9) L-Histidinol <=> L-Histidinal. L-Histidinol + NAD+ <=> L-Histidinal + NADH + H+ (R03012, EC 1.1.1.23). Catalysed by histidinol dehydrogenase: hisD (ETW23_00560).
10) L-Histidinal <=> L-Histidine. L-Histidinal + H2O + NAD+ <=> L-Histidine + NADH + H+ (R01163, EC 1.1.1.23). Catalysed by histidinol dehydrogenase: hisD.

## PreQ1 biosynthesis, GTP => 7-Aminomethyl-7-deazaguanine (module M00988, partly present)
1) GTP <=> Formamidopyrimidine nucleoside triphosphate. Reaction R00428 (ETW23_12840), as in step 1 of module M00126.
2) Formamidopyrimidine nucleoside triphosphate <=> 2,5-Diaminopyrimidine nucleoside triphosphate. Reaction R05046 (ETW23_12840), as in step 2 of module M00126.
3) 2,5-Diaminopyrimidine nucleoside triphosphate <=> 2,5-Diamino-6-(5'-triphosphoryl-3',4'-trihydroxy-2'-oxopentyl)-amino-4-oxopyrimidine. Reaction R05048 (ETW23_12840), as in step 3 of module M00126.
4) 2,5-Diamino-6-(5'-triphosphoryl-3',4'-trihydroxy-2'-oxopentyl)-amino-4-oxopyrimidine <=> 7,8-Dihydroneopterin 3'-triphosphate. Reaction R04639 (ETW23_12840), as in step 4 of module M00126.
5) 7,8-Dihydroneopterin 3'-triphosphate <=> 6-Carboxy-5,6,7,8-tetrahydropterin. 7,8-Dihydroneopterin 3'-triphosphate + H2O <=> 6-Carboxy-5,6,7,8-tetrahydropterin + Acetaldehyde + Triphosphate (R09959, EC 4.1.2.50). Catalysed by 6-pyruvoyltetrahydropterin/6-carboxytetrahydropterin synthase: queD (ETW23_07965).
6) 6-Carboxy-5,6,7,8-tetrahydropterin <=> 7-Carboxy-7-carbaguanine. Reaction R10002. No gene is listed for this step.
7) 7-Carboxy-7-carbaguanine <=> 7-Cyano-7-carbaguanine. 2 ATP + Ammonia + 7-Carboxy-7-carbaguanine <=> 2 AMP + 2 Diphosphate + 7-Cyano-7-carbaguanine (R09978, EC 6.3.4.20). Catalysed by 7-cyano-7-deazaguanine synthase: queC (ETW23_07970).
8) 7-Cyano-7-carbaguanine <=> 7-Aminomethyl-7-carbaguanine. 7-Aminomethyl-7-carbaguanine + 2 NADP+ <=> 7-Cyano-7-carbaguanine + 2 NADPH + 2 H+ (R07605, EC 1.7.1.13). Catalysed by 7-cyano-7-deazaguanine reductase: queF (ETW23_07955).

## Tryptophan biosynthesis, chorismate => tryptophan (module M00023, partly present)
1) Chorismate <=> Anthranilate. Chorismate + Ammonia <=> Anthranilate + Pyruvate + H2O (R00985, EC 4.1.3.27). Catalysed by anthranilate synthase component II: ETW23_10120. Alternatively: Chorismate + L-Glutamine <=> Anthranilate + Pyruvate + L-Glutamate (R00986, EC 4.1.3.27). Catalysed by anthranilate synthase component II: ETW23_10120.
2) Anthranilate <=> N-(5-Phospho-D-ribosyl)anthranilate. N-(5-Phospho-D-ribosyl)anthranilate + Diphosphate <=> Anthranilate + 5-Phospho-alpha-D-ribose 1-diphosphate (R01073, EC 2.4.2.18). Catalysed by anthranilate phosphoribosyltransferase: trpD (ETW23_10115).
3) N-(5-Phospho-D-ribosyl)anthranilate <=> 1-(2-Carboxyphenylamino)-1-deoxy-D-ribulose 5-phosphate (R03509, EC 5.3.1.24). Catalysed by phosphoribosylanthranilate isomerase: ETW23_03030.
4) 1-(2-Carboxyphenylamino)-1-deoxy-D-ribulose 5-phosphate <=> Indoleglycerol phosphate. 1-(2-Carboxyphenylamino)-1-deoxy-D-ribulose 5-phosphate <=> Indoleglycerol phosphate + CO2 + H2O (R03508, EC 4.1.1.48). Catalysed by indole-3-glycerol phosphate synthase: trpC (ETW23_10105).
5) Indoleglycerol phosphate <=> L-Tryptophan. L-Serine + Indoleglycerol phosphate <=> L-Tryptophan + D-Glyceraldehyde 3-phosphate + H2O (R02722, EC 4.2.1.20). Catalysed by tryptophan synthase alpha chain: ETW23_03060; tryptophan synthase beta chain: trpB (ETW23_03035).

## Pyrimidine degradation, uracil => beta-alanine, thymine => 3-aminoisobutanoate (module M00046, partly present)
1) Uracil <=> 5,6-Dihydrouracil. 5,6-Dihydrouracil + NAD+ <=> Uracil + NADH + H+ (R00977, EC 1.3.1.1). Catalysed by dihydropyrimidine dehydrogenase (NAD+) subunit PreA: preA (ETW23_08580).
2) 5,6-Dihydrouracil <=> 3-Ureidopropionate. 5,6-Dihydrouracil + H2O <=> 3-Ureidopropionate (R02269, EC 3.5.2.2). Catalysed by dihydropyrimidinase: hydA (ETW23_08595).
3) 3-Ureidopropionate <=> beta-Alanine. 3-Ureidopropionate + H2O <=> beta-Alanine + CO2 + Ammonia (R00905, EC 3.5.1.6). Catalysed by beta-ureidopropionase / N-carbamoyl-L-amino-acid hydrolase: ETW23_00855, ETW23_08590, ETW23_19105.
4) New starting compound: Thymine <=> (R)-5,6-Dihydrothymine. (R)-5,6-Dihydrothymine + NAD+ <=> Thymine + NADH + H+ (R11026, EC 1.3.1.1). Catalysed by dihydropyrimidine dehydrogenase (NAD+) subunit PreA: preA.
5) (R)-5,6-Dihydrothymine <=> (R)-3-Ureidoisobutyrate. (R)-5,6-Dihydrothymine + H2O <=> (R)-3-Ureidoisobutyrate (R03055, EC 3.5.2.2). Catalysed by dihydropyrimidinase: hydA.
6) (R)-3-Ureidoisobutyrate <=> (R)-3-Amino-2-methylpropanoate. (R)-3-Ureidoisobutyrate + H2O <=> (R)-3-Amino-2-methylpropanoate + CO2 + Ammonia (R04666, EC 3.5.1.6). Catalysed by beta-ureidopropionase / N-carbamoyl-L-amino-acid hydrolase: ETW23_00855, ETW23_08590, ETW23_19105.

## Denitrification, nitrate => nitrogen (module M00529, partly present)
1) Nitrate <=> Nitrite. Nitrite + Acceptor + H2O <=> Nitrate + Reduced acceptor (R00798, EC 1.7.99.-). Catalysed by nitrate reductase (cytochrome): napA (ETW23_21235); nitrate reductase (cytochrome), electron transfer subunit: ETW23_21240.
- Alternative to step 1: Nitrate <=> Nitrite. 2 Ferrocytochrome + Nitrate <=> 2 Ferricytochrome + Nitrite + H2O (R03071, EC 1.9.6.1). Catalysed by nitrate reductase (cytochrome): napA.
2) Nitrite <=> Nitric oxide. Nitric oxide + H2O + Ferricytochrome c <=> Nitrite + Ferrocytochrome c + H+ (R00783, EC 1.7.2.1). Catalysed by nitrite reductase (NO-forming): nirK (ETW23_20610). Alternatively: Nitric oxide + H2O + Oxidized azurin <=> Nitrite + Reduced azurin + H+ (R00785, EC 1.7.2.1). Catalysed by nitrite reductase (NO-forming): nirK.
3) Nitric oxide <=> Nitrous oxide. 2 Nitric oxide + 2 Ferrocytochrome c + 2 H+ <=> Nitrous oxide + 2 Ferricytochrome c + H2O (R00294, EC 1.7.2.5). Catalysed by nitric oxide reductase subunit C: ETW23_04070.
4) Nitrous oxide <=> Nitrogen. Nitrogen + 2 Ferricytochrome c + H2O <=> Nitrous oxide + 2 Ferrocytochrome c + 2 H+ (R02804, EC 1.7.2.4). Catalysed by nitrous-oxide reductase: nosZ (ETW23_14970).

## Pyrimidine deoxyribonucleotide biosynthesis, UDP => dTTP (module M00938, partly present)
1) UDP <=> dUDP. Reaction R02018 (ETW23_10175, ETW23_14135), as in step 7 of module M00053.
2) dUDP <=> dUTP. Reaction R02331 (ETW23_11380), as in step 8 of module M00053.
3) dUTP <=> dUMP. dUTP + H2O <=> dUMP + Diphosphate (R02100, EC 3.6.1.23). Catalysed by dUTP diphosphatase: ETW23_01515.
4) dUMP <=> dTMP. dUMP + 5,10-Methylenetetrahydrofolate <=> Dihydrofolate + dTMP (R02101, EC 2.1.1.45). Catalysed by thymidylate synthase: thyA (ETW23_12155).
5) dTMP <=> dTDP. ATP + dTMP <=> ADP + dTDP (R02094, EC 2.7.4.9). Catalysed by dTMP kinase: tmk (ETW23_05020).
6) dTDP <=> dTTP. ATP + dTDP <=> ADP + dTTP (R02093, EC 2.7.4.6). Catalysed by nucleoside-diphosphate kinase: ETW23_11380.

## Tyrosine degradation, tyrosine => homogentisate (module M00044, partly present)
1) L-Tyrosine <=> 3-(4-Hydroxyphenyl)pyruvate. L-Tyrosine + 2-Oxoglutarate <=> 3-(4-Hydroxyphenyl)pyruvate + L-Glutamate (R00734, EC 2.6.1.1, 2.6.1.9). Catalysed by aspartate aminotransferase: ETW23_12200, ETW23_23680; aspartate aminotransferase: ETW23_02145; histidinol-phosphate aminotransferase: ETW23_13120, ETW23_22690.
2) 3-(4-Hydroxyphenyl)pyruvate <=> Homogentisate. 3-(4-Hydroxyphenyl)pyruvate + Oxygen <=> Homogentisate + CO2 (R02521, EC 1.13.11.27). Catalysed by 4-hydroxyphenylpyruvate dioxygenase: hppD (ETW23_05735).
3) Homogentisate <=> 4-Maleylacetoacetate. Homogentisate + Oxygen <=> 4-Maleylacetoacetate (R02519, EC 1.13.11.5). Catalysed by homogentisate 1,2-dioxygenase: ETW23_18420.
4) 4-Maleylacetoacetate <=> 4-Fumarylacetoacetate (R03181, EC 5.2.1.2). Catalysed by maleylacetoacetate isomerase: maiA (ETW23_18450).
5) 4-Fumarylacetoacetate <=> Acetoacetate + Fumarate. Acetoacetate + Fumarate <=> 4-Fumarylacetoacetate + H2O (R01364, EC 3.7.1.2). Catalysed by fumarylacetoacetase: fahA (ETW23_18425).

## Ubiquinone biosynthesis, prokaryotes, chorismate (+ polyprenyl-PP) => ubiquinol (module M00117, partly present)
1) Chorismate <=> 4-Hydroxybenzoate. Reaction R01302. No gene is listed for this step.
2) 4-Hydroxybenzoate + all-trans-Polyprenyl diphosphate <=> 4-Hydroxy-3-polyprenylbenzoate. all-trans-Polyprenyl diphosphate + 4-Hydroxybenzoate <=> 4-Hydroxy-3-polyprenylbenzoate + Diphosphate (R05000, EC 2.5.1.39). Catalysed by 4-hydroxybenzoate polyprenyltransferase: ETW23_16475.
3) 4-Hydroxy-3-polyprenylbenzoate <=> 2-Polyprenylphenol. Reaction R04985. No gene is listed for this step.
4) 2-Polyprenylphenol <=> 2-Polyprenyl-6-hydroxyphenol. Reaction R08768. No gene is listed for this step.
5) 2-Polyprenyl-6-hydroxyphenol <=> 2-Polyprenyl-6-methoxyphenol. 2-Polyprenyl-6-hydroxyphenol + S-Adenosyl-L-methionine <=> 2-Polyprenyl-6-methoxyphenol + S-Adenosyl-L-homocysteine (R08769, EC 2.1.1.222). Catalysed by 2-polyprenyl-6-hydroxyphenyl methylase / 3-demethylubiquinone-9 3-methyltransferase: ubiG (ETW23_20405).
6) 2-Polyprenyl-6-methoxyphenol <=> 2-Methoxy-6-all-trans-polyprenyl-1,4-benzoquinol. 2-Polyprenyl-6-methoxyphenol + Oxygen <=> 2-Methoxy-6-all-trans-polyprenyl-1,4-benzoquinol + H2O (R12658, EC 1.14.13.-). Catalysed by 2-octaprenyl-6-methoxyphenol hydroxylase: ETW23_04860, ETW23_21040.
7) 2-Methoxy-6-all-trans-polyprenyl-1,4-benzoquinol <=> 5-Methoxy-2-methyl-3-(all-trans-polyprenyl)benzene-1,4-diol. S-Adenosyl-L-methionine + 2-Methoxy-6-all-trans-polyprenyl-1,4-benzoquinol <=> S-Adenosyl-L-homocysteine + 5-Methoxy-2-methyl-3-(all-trans-polyprenyl)benzene-1,4-diol (R09737, EC 2.1.1.201). Catalysed by demethylmenaquinone methyltransferase / 2-methoxy-6-polyprenyl-1,4-benzoquinol methylase: ubiE (ETW23_19305).
8) 5-Methoxy-2-methyl-3-(all-trans-polyprenyl)benzene-1,4-diol <=> 3-Demethylubiquinol. Reaction R12067. No gene is listed for this step.
9) 3-Demethylubiquinol <=> Ubiquinol. S-Adenosyl-L-methionine + 3-Demethylubiquinol <=> S-Adenosyl-L-homocysteine + Ubiquinol (R12657, EC 2.1.1.64). Catalysed by 2-polyprenyl-6-hydroxyphenyl methylase / 3-demethylubiquinone-9 3-methyltransferase: ubiG.

## Pyridoxal phosphate biosynthesis, erythrose-4P => pyridoxal-P (module M00124, partly present)
1) D-Erythrose 4-phosphate <=> 4-Phospho-D-erythronate. Reaction R01825. No gene is listed for this step.
2) 4-Phospho-D-erythronate <=> 2-Oxo-3-hydroxy-4-phosphobutanoate. Reaction R04210. No gene is listed for this step.
3) 2-Oxo-3-hydroxy-4-phosphobutanoate <=> O-Phospho-4-hydroxy-L-threonine. O-Phospho-4-hydroxy-L-threonine + 2-Oxoglutarate <=> 2-Oxo-3-hydroxy-4-phosphobutanoate + L-Glutamate (R05085, EC 2.6.1.52). Catalysed by phosphoserine aminotransferase: ETW23_19355.
4) O-Phospho-4-hydroxy-L-threonine <=> 2-Amino-3-oxo-4-phosphonooxybutyrate. O-Phospho-4-hydroxy-L-threonine + NAD+ <=> 2-Amino-3-oxo-4-phosphonooxybutyrate + NADH + H+ (R05681, EC 1.1.1.262). Catalysed by 4-hydroxythreonine-4-phosphate dehydrogenase: pdxA (ETW23_11435).
5) 2-Amino-3-oxo-4-phosphonooxybutyrate <=> 3-Amino-2-oxopropyl phosphate. 2-Amino-3-oxo-4-phosphonooxybutyrate <=> 3-Amino-2-oxopropyl phosphate + CO2 (R07406, EC 1.1.1.262). Catalysed by 4-hydroxythreonine-4-phosphate dehydrogenase: pdxA.
6) 3-Amino-2-oxopropyl phosphate <=> Pyridoxine phosphate. 3-Amino-2-oxopropyl phosphate + 1-Deoxy-D-xylulose 5-phosphate <=> Pyridoxine phosphate + Orthophosphate + 2 H2O (R05838, EC 2.6.99.2). Catalysed by pyridoxine 5-phosphate synthase: ETW23_18105.
7) Pyridoxine phosphate <=> Pyridoxal phosphate. Pyridoxine phosphate + Oxygen <=> Hydrogen peroxide + Pyridoxal phosphate (R00278, EC 1.4.3.5). Catalysed by pyridoxamine 5'-phosphate oxidase: pdxH (ETW23_10155).

## Betaine degradation, bacteria, betaine => pyruvate (module M00975, partly present)
1) Betaine <=> N,N-Dimethylglycine. Reaction R13016. No gene is listed for this step.
2) N,N-Dimethylglycine <=> Sarcosine. N,N-Dimethylglycine + Tetrahydrofolate + Electron-transferring flavoprotein <=> Sarcosine + 5,10-Methylenetetrahydrofolate + Reduced electron-transferring flavoprotein (R01565, EC 1.5.8.4). Catalysed by dimethylglycine dehydrogenase: ETW23_01350, ETW23_14330, ETW23_14920, ETW23_15480, ETW23_21115, ETW23_22940.
3) Sarcosine <=> Glycine. Sarcosine + H2O + Oxygen <=> Glycine + Formaldehyde + Hydrogen peroxide (R00610, EC 1.5.3.1). Catalysed by sarcosine oxidase, subunit beta: ETW23_10830; sarcosine oxidase, subunit delta: ETW23_10825; sarcosine oxidase, subunit gamma: ETW23_10815. Alternatively: Sarcosine + Tetrahydrofolate + Oxygen <=> Glycine + 5,10-Methylenetetrahydrofolate + Hydrogen peroxide (R12967, EC 1.5.3.24). Catalysed by sarcosine oxidase, subunit beta: ETW23_10830; sarcosine oxidase, subunit delta: ETW23_10825; sarcosine oxidase, subunit gamma: ETW23_10815.
4) Glycine <=> L-Serine. Reaction R00945 (ETW23_00285, ETW23_08025), as in step 1 of module M00140.
5) L-Serine <=> Pyruvate. L-Serine <=> Pyruvate + Ammonia (R00220, EC 4.3.1.17, 4.3.1.19). Catalysed by L-serine dehydratase: ETW23_13020; threonine dehydratase: ETW23_02740, eutB (ETW23_14605), ETW23_19420, ilvA (ETW23_20295), ETW23_24095.

## NAD biosynthesis, tryptophan => quinolinate => NAD (module M00912, partly present)
1) L-Tryptophan <=> L-Formylkynurenine. L-Tryptophan + Oxygen <=> L-Formylkynurenine (R00678, EC 1.13.11.11). Catalysed by tryptophan 2,3-dioxygenase: kynA (ETW23_06610).
2) L-Formylkynurenine <=> L-Kynurenine. L-Formylkynurenine + H2O <=> Formate + L-Kynurenine (R01959, EC 3.5.1.9). Catalysed by arylformamidase: ETW23_01995.
3) L-Kynurenine <=> 3-Hydroxy-L-kynurenine. Reaction R01960. No gene is listed for this step.
4) 3-Hydroxy-L-kynurenine <=> 3-Hydroxyanthranilate. Reaction R02668. No gene is listed for this step.
5) 3-Hydroxyanthranilate <=> 2-Amino-3-carboxymuconate semialdehyde. Reaction R02665. No gene is listed for this step.
6) 2-Amino-3-carboxymuconate semialdehyde <=> Quinolinate. Quinolinate + H2O <=> 2-Amino-3-carboxymuconate semialdehyde (R04293). Non-enzymatic.
